Achromobacter xylosoxidans GCA_001299155.1 (cristalzucsd/Achromobacter_xylosoxidans): Reactions with no subsystem
Organism: Achromobacter xylosoxidans
19 reactions and 9 genes.

- 2 H+ + 2 Superoxide anion -> O2 + Hydrogen peroxide in the periplasm. Superoxide dismutase (EC 1.15.1.1), encoded by G_CUJ64624__46__1 [CUJ64624.1] or G_CUJ64624__46__1 [CUJ64624.1] or G_CUJ10997__46__1 [CUJ10997.1] or G_CUI36166__46__1 [CUI36166.1].
- Protein disulfide isomerase II (oxidized) + 2 Reduced glutathione -> Protein disulfide isomerase II (reduced) + Oxidized glutathione in the periplasm. DsbC:glutathione thiotransferase, encoded by G_CUJ18724__46__1 [CUJ18724.1].
- H+ + Hydrogen peroxide + Nicotinamide adenine dinucleotide - reduced -> Nicotinamide adenine dinucleotide + 2 H2O in the cytoplasm. NADH peroxidase (EC 1.11.1.1), encoded by G_CUI45099__46__1 [CUI45099.1].
- H2O + L alanylglycine <-> L-Alanine + Glycine in the cytoplasm. Aminopeptidase, no gene assigned.
- 0.000714625 10-Formyltetrahydrofolate [cytoplasm] + 0.000714625 Pyridoxal 5'-phosphate [cytoplasm] + 0.000492846 Two disacharide linked murein units, tripeptide crosslinked tetrapeptide (A2pm->D-ala) (middle of chain) [periplasm] + 0.192098 L-Threonine [cytoplasm] + 0.000714625 Reduced glutathione [cytoplasm] + 0.000714625 Thiamine diphosphate [cytoplasm] + 0.000255337 Nickel [cytoplasm] + 0.000546247 Manganese [cytoplasm] + 2.24322e-05 Molybdopterin guanine dinucleotide [cytoplasm] + 0.000714625 Siroheme [cytoplasm] + 0.279582 L-Serine [cytoplasm] + 0.176177 CTP [cytoplasm] + 0.000894083 Acetyl-CoA [cytoplasm] + 0.237993 L-Arginine [cytoplasm] + 0.315858 L-Aspartate [cytoplasm] + 0.00109567 Two linked disacharide tripeptide murein units (uncrosslinked, middle of chain) [periplasm] + 0.000714625 5-Methyltetrahydrofolate [cytoplasm] + 0.00586762 Nicotinamide adenine dinucleotide [cytoplasm] + 0.00685773 Magnesium [cytoplasm] + 0.438244 L-Methionine [cytoplasm] + 0.010287 Ammonium [cytoplasm] + 0.000714625 Chorismate [cytoplasm] + 0.000269566 Zinc [cytoplasm] + 0.000714625 Ubiquinol-8 [cytoplasm] + 0.550902 L-Tyrosine [cytoplasm] + 0.0116256 L-Cysteine [cytoplasm] + 0.000714625 S-Adenosyl-L-methionine [cytoplasm] + 0.280834 L-Tryptophan [cytoplasm] + 0.111063 L-Lysine [cytoplasm] + 75.4606 ATP [cytoplasm] + 0.000714625 5,6,7,8-Tetrahydrofolate [cytoplasm] + 0.0197853 DTTP [cytoplasm] + 0.126409 Phosphatidylethanolamine (dihexadecanoyl, n-C16:0) [periplasm] + 0.0303372 Phosphatidylglycerol (dihexadecanoyl, n-C16:0) [periplasm] + 0.302691 Glycogen [cytoplasm] + 0.0417704 DCTP [cytoplasm] + 0.00842653 Cardiolipin (tetrahexadecanoyl, n-C16:0) [periplasm] + 0.000282021 Cardiolipin (tetraoctadec-11-enoyl, n-C18:1) [periplasm] + 0.00423127 Phosphatidylethanolamine (dioctadec-11-enoyl, n-C18:1) [periplasm] + 1.97629e-05 Co2+ [cytoplasm] + 0.0834495 UTP [cytoplasm] + 0.154303 Potassium [cytoplasm] + 0.00530832 Fe2+ [cytoplasm] + 0.0197611 DATP [cytoplasm] + 0.00143246 Nicotinamide adenine dinucleotide phosphate [cytoplasm] + 0.169985 L-Glutamate [cytoplasm] + 0.385286 L-Isoleucine [cytoplasm] + 0.000714625 Heme O [cytoplasm] + 0.00438347 Two linked disacharide tetrapeptide murein units (uncrosslinked, middle of chain) [periplasm] + 0.0839953 L-Glutamine [cytoplasm] + 0.00101551 Phosphatidylglycerol (dioctadec-11-enoyl, n-C18:1) [periplasm] + 0.00617235 Iron (Fe3+) [cytoplasm] + 2.24322e-05 Molybdopterin cytosine dinucleotide [cytoplasm] + 0.166992 L-Alanine [cytoplasm] + 0.537977 L-Phenylalanine [cytoplasm] + 0.000714625 5,10-Methylenetetrahydrofolate [cytoplasm] + 0.000560476 Copper [cytoplasm] + 0.000176253 Undecaprenyl diphosphate [cytoplasm] + 0.0152015 KDO(2)-lipid IV(A) [extracellular] + 70.457 H2O [cytoplasm] + 0.00411464 Calcium [cytoplasm] + 0.0813022 Glycine [cytoplasm] + 9.93425e-05 Malonyl CoA [cytoplasm] + 0.00443805 Two disacharide linked murein units, tetrapeptide corsslinked tetrapeptide (A2pm->D-ala) (middle of chain) [periplasm] + 0.00411464 Chloride [cytoplasm] + 0.00802618 Phosphatidylethanolamine (dihexadec-9enoyl, n-C16:1) [periplasm] + 0.00822014 L-Histidine [cytoplasm] + 2.05534e-05 [2Fe-2S] iron-sulfur cluster [cytoplasm] + 0.000714625 Riboflavin [cytoplasm] + 0.00192628 Phosphatidylglycerol (dihexadec-9-enoyl, n-C16:1) [periplasm] + 0.00342926 Sulfate [cytoplasm] + 0.106617 Putrescine [cytoplasm] + 0.17603 GTP [cytoplasm] + 6.4092e-06 Biotin [cytoplasm] + 0.000714625 Protoheme [cytoplasm] + 0.00107354 Nicotinamide adenine dinucleotide phosphate - reduced [cytoplasm] + 0.241178 L-Valine [cytoplasm] + 0.319096 L-Proline [cytoplasm] + 5.53361e-06 Molybdate [cytoplasm] + 0.000205534 [4Fe-4S] iron-sulfur cluster [cytoplasm] + 0.000144207 Nicotinamide adenine dinucleotide - reduced [cytoplasm] + 0.00184585 Coenzyme A [cytoplasm] + 0.192098 L-Asparagine [cytoplasm] + 0.315858 L-Leucine [cytoplasm] + 0.00054824 Three disacharide linked murein units (tetrapeptide crosslinked tetrapeptide (A2pm->D-ala) & tetrapeptide corsslinked tetrapeptide (A2pm->D-ala)) (middle of chain) [periplasm] + 0.0417354 DGTP [cytoplasm] + 0.000714625 Flavin adenine dinucleotide oxidized [cytoplasm] + 0.000314051 Succinyl-CoA [cytoplasm] + 0.000535079 Cardiolipin (tetrahexadec-9-enoyl, n-C16:1) [periplasm] -> 75.3772 H+ [cytoplasm] + 75.3772 ADP [cytoplasm] + 75.3741 Phosphate [cytoplasm] + 0.642056 Diphosphate [cytoplasm]. E. coli biomass objective function (iML1515) - core - with 75.37 GAM estimate, no gene assigned.
- H2O + Ala Gln <-> L-Glutamine + L-Alanine in the cytoplasm. Aminopeptidase, no gene assigned.
- H2O + Ala L glu L <-> L-Glutamate + L-Alanine in the cytoplasm. Aminopeptidase, no gene assigned.
- H2O + Ala His <-> L-Alanine + L-Histidine in the cytoplasm. Aminopeptidase, no gene assigned.
- H2O + Ala Leu <-> L-Alanine + L-Leucine in the cytoplasm. Aminopeptidase, no gene assigned.
- H2O + Ala L Thr L <-> L-Threonine + L-Alanine in the cytoplasm. Aminopeptidase, no gene assigned.
- H2O + Met L ala L <-> L-Methionine + L-Alanine in the cytoplasm. Aminopeptidase, no gene assigned.
- 0.000223 10-Formyltetrahydrofolate [cytoplasm] + 0.000223 Pyridoxal 5'-phosphate [cytoplasm] + 0.000605 Two disacharide linked murein units, tripeptide crosslinked tetrapeptide (A2pm->D-ala) (middle of chain) [periplasm] + 0.246506 L-Threonine [cytoplasm] + 0.000223 Adenosylcobalamin [cytoplasm] + 0.000223 Reduced glutathione [cytoplasm] + 0.000223 Thiamine diphosphate [cytoplasm] + 0.000307 Nickel [cytoplasm] + 0.000658 Manganese [cytoplasm] + 7e-06 Molybdopterin guanine dinucleotide [cytoplasm] + 0.000223 Siroheme [cytoplasm] + 0.209684 L-Serine [cytoplasm] + 0.129799 CTP [cytoplasm] + 0.000279 Acetyl-CoA [cytoplasm] + 0.28742 L-Arginine [cytoplasm] + 0.234232 L-Aspartate [cytoplasm] + 0.001345 Two linked disacharide tripeptide murein units (uncrosslinked, middle of chain) [periplasm] + 0.000223 5-Methyltetrahydrofolate [cytoplasm] + 0.001787 Nicotinamide adenine dinucleotide [cytoplasm] + 0.008253 Magnesium [cytoplasm] + 0.149336 L-Methionine [cytoplasm] + 0.012379 Ammonium [cytoplasm] + 0.000223 Chorismate [cytoplasm] + 0.000324 Zinc [cytoplasm] + 0.000223 Ubiquinol-8 [cytoplasm] + 0.133993 L-Tyrosine [cytoplasm] + 0.088988 L-Cysteine [cytoplasm] + 0.000223 S-Adenosyl-L-methionine [cytoplasm] + 0.055234 L-Tryptophan [cytoplasm] + 0.333448 L-Lysine [cytoplasm] + 75.5522 ATP [cytoplasm] + 0.000223 5,6,7,8-Tetrahydrofolate [cytoplasm] + 0.024805 DTTP [cytoplasm] + 0.044164 Phosphatidylethanolamine (dihexadecanoyl, n-C16:0) [periplasm] + 0.010599 Phosphatidylglycerol (dihexadecanoyl, n-C16:0) [periplasm] + 0.154187 Glycogen [cytoplasm] + 0.025612 DCTP [cytoplasm] + 0.002944 Cardiolipin (tetrahexadecanoyl, n-C16:0) [periplasm] + 0.00118 Cardiolipin (tetraoctadec-11-enoyl, n-C18:1) [periplasm] + 0.008151 Core oligosaccharide lipid A [extracellular] + 0.017704 Phosphatidylethanolamine (dioctadec-11-enoyl, n-C18:1) [periplasm] + 2.4e-05 Co2+ [cytoplasm] + 0.140101 UTP [cytoplasm] + 0.18569 Potassium [cytoplasm] + 0.006388 Fe2+ [cytoplasm] + 0.024805 DATP [cytoplasm] + 0.000112 Nicotinamide adenine dinucleotide phosphate [cytoplasm] + 0.255712 L-Glutamate [cytoplasm] + 0.006744 Spermidine [cytoplasm] + 0.282306 L-Isoleucine [cytoplasm] + 0.000223 Heme O [cytoplasm] + 0.005381 Two linked disacharide tetrapeptide murein units (uncrosslinked, middle of chain) [periplasm] + 0.255712 L-Glutamine [cytoplasm] + 0.004249 Phosphatidylglycerol (dioctadec-11-enoyl, n-C18:1) [periplasm] + 0.007428 Iron (Fe3+) [cytoplasm] + 7e-06 Molybdopterin cytosine dinucleotide [cytoplasm] + 0.499149 L-Alanine [cytoplasm] + 0.180021 L-Phenylalanine [cytoplasm] + 0.000223 5,10-Methylenetetrahydrofolate [cytoplasm] + 0.000223 2-Demethylmenaquinol 8 [cytoplasm] + 0.000674 Copper [cytoplasm] + 3e-06 Lipoate (protein bound) [cytoplasm] + 5.5e-05 Undecaprenyl diphosphate [cytoplasm] + 70.0288 H2O [cytoplasm] + 0.004952 Calcium [cytoplasm] + 0.595297 Glycine [cytoplasm] + 3.1e-05 Malonyl CoA [cytoplasm] + 0.005448 Two disacharide linked murein units, tetrapeptide corsslinked tetrapeptide (A2pm->D-ala) (middle of chain) [periplasm] + 0.000223 Menaquinol 8 [cytoplasm] + 0.004952 Chloride [cytoplasm] + 0.03435 Phosphatidylethanolamine (dihexadec-9enoyl, n-C16:1) [periplasm] + 0.092056 L-Histidine [cytoplasm] + 2.5e-05 [2Fe-2S] iron-sulfur cluster [cytoplasm] + 0.000223 Riboflavin [cytoplasm] + 0.008244 Phosphatidylglycerol (dihexadec-9-enoyl, n-C16:1) [periplasm] + 0.004126 Sulfate [cytoplasm] + 0.03327 Putrescine [cytoplasm] + 0.209121 GTP [cytoplasm] + 2e-06 Biotin [cytoplasm] + 0.000223 Protoheme [cytoplasm] + 0.000335 Nicotinamide adenine dinucleotide phosphate - reduced [cytoplasm] + 0.411184 L-Valine [cytoplasm] + 0.214798 L-Proline [cytoplasm] + 7e-06 Molybdate [cytoplasm] + 0.000248 [4Fe-4S] iron-sulfur cluster [cytoplasm] + 4.5e-05 Nicotinamide adenine dinucleotide - reduced [cytoplasm] + 0.000168 Coenzyme A [cytoplasm] + 0.234232 L-Asparagine [cytoplasm] + 0.437778 L-Leucine [cytoplasm] + 0.000223 Enterochelin [cytoplasm] + 0.000673 Three disacharide linked murein units (tetrapeptide crosslinked tetrapeptide (A2pm->D-ala) & tetrapeptide corsslinked tetrapeptide (A2pm->D-ala)) (middle of chain) [periplasm] + 0.025612 DGTP [cytoplasm] + 0.000223 Flavin adenine dinucleotide oxidized [cytoplasm] + 9.8e-05 Succinyl-CoA [cytoplasm] + 0.00229 Cardiolipin (tetrahexadec-9-enoyl, n-C16:1) [periplasm] -> 75.3772 H+ [cytoplasm] + 75.3772 ADP [cytoplasm] + 75.3732 Phosphate [cytoplasm] + 0.749831 Diphosphate [cytoplasm]. E. coli biomass objective function (iML1515) - WT - with 75.37 GAM estimate, no gene assigned.
- H2O + Gly Met <-> L-Methionine + Glycine in the cytoplasm. Aminopeptidase, no gene assigned.
- H2O + Gly Gln <-> L-Glutamine + Glycine in the cytoplasm. Aminopeptidase, no gene assigned.
- Fused thiol:disulfide interchange protein (oxidized) + Reduced thioredoxin -> Fused thiol:disulfide interchange protein (reduced) + Oxidized thioredoxin in the cytoplasm. DsbD reductase, encoded by G_CUJ58062__46__1 [CUJ58062.1] and G_CUJ03292__46__1 [CUJ03292.1].
- 2 Reduced glutathione + Glutaredoxin (oxidized) -> Glutaredoxin (reduced) + Oxidized glutathione in the cytoplasm. Glutaredoxin reductase (EC 1.8.4.2), encoded by G_CUJ03292__46__1 [CUJ03292.1].
- Periplasmic disulfide isomerase/thiol-disulphide oxidase (oxidized) + 2 Reduced glutathione -> Oxidized glutathione + Periplasmic disulfide isomerase/thiol-disulphide oxidase (reduced) in the periplasm. DsbG:glutathione thiotransferase, encoded by G_CUI40003__46__1 [CUI40003.1].
- Pyruvate + H+ + Hydroxylamine -> H2O + Pyruvic oxime in the periplasm. Pyruvate oximation, spontaneous (no gene).
- O2 + Pyruvic oxime -> Pyruvate + 2 H+ + Nitrite in the periplasm. Pyruvic oxime dioxygenase, encoded by G_CUJ50374__46__1 [CUJ50374.1].